One subsystem of Path2Models BMID000000142249, a genome-scale metabolic model of Bacillus subtilis subsp. subtilis 6051-HGW: 19 reactions and 10 genes.
The model assigns no subsystems; reactions are grouped by the KEGG pathway of their KEGG reaction, so a group may be only a fragment of its pathway. Arrows are two-way because the pipeline did not curate directions.

1. (S)-3-Hydroxybutanoyl-CoA:NAD+ oxidoreductase, EC 1.1.1.157, 1.1.1.211, 1.1.1.35
   H(+) + NADH(2-) + acetoacetyl-CoA(4-) <-> (S)-3-hydroxybutanoyl-CoA(4-) + NAD(+)  (intracellular)
   Genes: BSU6051_32840 or BSU6051_24160

2. (S)-3-Hydroxybutanoyl-CoA hydro-lyase, EC 4.2.1.-, 4.2.1.116, 4.2.1.17, 4.2.1.55
   H2O + crotonoyl-CoA(4-) <-> (S)-3-hydroxybutanoyl-CoA(4-)  (intracellular)
   Genes: BSU6051_28540

3. (S)-hydroxyhexanoyl-CoA:NAD+ oxidoreductase, EC 1.1.1.211, 1.1.1.35
   H(+) + NADH(2-) + 3-oxohexanoyl-CoA <-> (S)-3-hydroxyhexanoyl-CoA + NAD(+)  (intracellular)
   Genes: BSU6051_32840

4. (S)-Hydroxyhexanoyl-CoA hydro-lyase, EC 4.2.1.-, 4.2.1.17, 4.2.1.74
   H2O + trans-hex-2-enoyl-CoA <-> (S)-3-hydroxyhexanoyl-CoA  (intracellular)
   Genes: BSU6051_28540

5. (S)-hydroxyoctanoyl-CoA:NAD+ oxidoreductase, EC 1.1.1.211, 1.1.1.35
   H(+) + NADH(2-) + 3-oxooctanoyl-CoA <-> (S)-3-hydroxyoctanoyl-CoA + NAD(+)  (intracellular)
   Genes: BSU6051_32840

6. (S)-Hydroxyoctanoyl-CoA hydro-lyase, EC 4.2.1.17, 4.2.1.74
   H2O + trans-oct-2-enoyl-CoA <-> (S)-3-hydroxyoctanoyl-CoA  (intracellular)
   Genes: BSU6051_28540

7. (S)-hydroxydecanoyl-CoA:NAD+ oxidoreductase, EC 1.1.1.211, 1.1.1.35
   H(+) + NADH(2-) + 3-oxodecanoyl-CoA <-> (S)-3-hydroxydecanoyl-CoA + NAD(+)  (intracellular)
   Genes: BSU6051_32840

8. (S)-Hydroxydecanoyl-CoA hydro-lyase, EC 4.2.1.17, 4.2.1.74
   H2O + trans-dec-2-enoyl-CoA <-> (S)-3-hydroxydecanoyl-CoA  (intracellular)
   Genes: BSU6051_28540

9. (S)-3-hydroxydodecanoyl-CoA:NAD+ oxidoreductase, EC 1.1.1.211, 1.1.1.35
   H(+) + NADH(2-) + 3-oxolauroyl-CoA <-> (S)-3-hydroxylauroyl-CoA + NAD(+)  (intracellular)
   Genes: BSU6051_32840

10. (S)-3-Hydroxydodecanoyl-CoA hydro-lyase, EC 4.2.1.17, 4.2.1.74
   H2O + trans-dodec-2-enoyl-CoA(4-) <-> (S)-3-hydroxylauroyl-CoA  (intracellular)
   Genes: BSU6051_28540

11. primary_alcohol:NAD+ oxidoreductase, EC 1.1.1.1, 1.1.1.71
   H(+) + NADH(2-) + aldehyde <-> NAD(+) + a primary alcohol  (intracellular)
   Genes: BSU6051_26970

12. (S)-3-Hydroxytetradecanoyl-CoA:NAD+ oxidoreductase, EC 1.1.1.211, 1.1.1.35
   H(+) + NADH(2-) + 3-oxotetradecanoyl-CoA <-> (S)-3-hydroxytetradecanoyl-CoA + NAD(+)  (intracellular)
   Genes: BSU6051_32840

13. (S)-3-Hydroxytetradecanoyl-CoA hydro-lyase, EC 4.2.1.17, 4.2.1.74
   H2O + trans-tetradec-2-enoyl-CoA <-> (S)-3-hydroxytetradecanoyl-CoA  (intracellular)
   Genes: BSU6051_28540

14. (S)-3-Hydroxyhexadecanoyl-CoA:NAD+ oxidoreductase, EC 1.1.1.211, 1.1.1.35
   H(+) + NADH(2-) + 3-oxopalmitoyl-CoA(4-) <-> NAD(+) + (S)-3-hydroxypalmitoyl-CoA  (intracellular)
   Genes: BSU6051_32840

15. (S)-3-Hydroxyhexadecanoyl-CoA hydro-lyase, EC 4.2.1.17, 4.2.1.74
   H2O + (E)-hexadec-2-enoyl-CoA <-> (S)-3-hydroxypalmitoyl-CoA  (intracellular)
   Genes: BSU6051_28540

16. butanoyl-CoA:acetyl-CoA C-butanoyltransferase, EC 2.3.1.155, 2.3.1.16, 2.3.1.9
   CoA + 3-oxohexanoyl-CoA <-> acetyl-CoA(4-) + butanoyl-CoA  (intracellular)
   Genes: BSU6051_10350 or BSU6051_24170

17. Acetyl-CoA:acetyl-CoA C-acetyltransferase, EC 2.3.1.16, 2.3.1.9
   CoA + acetoacetyl-CoA(4-) <-> 2 acetyl-CoA(4-)  (intracellular)
   Genes: BSU6051_10350 or BSU6051_24170

18. Fatty acid,reduced-flaboprotein:oxygen oxidoreductase (RH-hydroxylating or -epoxidizing), EC 1.14.14.1
   2-hydroxy fatty acid + H2O + an oxidized flavoprotein <-> a reduced flavoprotein + dioxygen + fatty acid anion  (intracellular)
   Genes: BSU6051_07250 or BSU6051_27160

19. Palmitate:CoA ligase (AMP-forming), EC 6.2.1.12, 6.2.1.3
   diphosphate(3-) + AMP + palmitoyl-CoA <-> palmitate + CoA + ATP  (intracellular)
   Genes: BSU6051_10270 or BSU6051_28560

Genes: BSU6051_32840, BSU6051_24160, BSU6051_28540, BSU6051_10350, BSU6051_24170, BSU6051_26970, BSU6051_07250, BSU6051_27160, BSU6051_10270, BSU6051_28560

Subsystem: Fatty acid degradation